One subsystem of Carnobacterium_maltaromaticum_S41_bc36_testmultiplegenomes (TheMEMOLab/SalmonMicrobialGenomeAtlas_SMGA), a genome-scale metabolic model of Carnobacterium maltaromaticum: 7 reactions and 10 genes.
The model file names no subsystems; reactions are grouped by the subsystem or pathway that their identifiers have in BiGG, VMH, KEGG or MetaCyc, so a group may be only a fragment of its pathway.

reaction | equation | compartment | EC | gene rule | PMID
ATP pyridoxine 5 phosphotransferase | ATP + Pyridoxine -> ADP + H+ + Pyridoxine 5'-phosphate | cytosol | 2.7.1.-, 2.7.1.35 | Carnobacterium_maltaromaticum_S41_bc36__testmultiplegenomes.RAST.CDS.887 or Carnobacterium_maltaromaticum_S41_bc36__testmultiplegenomes.RAST.CDS.888 | -
ATP pyridoxal 5 phosphotransferase | ATP + Pyridoxamine -> ADP + H+ + Pyridoxamine 5'-phosphate | cytosol | 2.7.1.35 | (Carnobacterium_maltaromaticum_S41_bc36__testmultiplegenomes.RAST.CDS.888 or Carnobacterium_maltaromaticum_S41_bc36__testmultiplegenomes.RAST.CDS.887) or Carnobacterium_maltaromaticum_S41_bc36__testmultiplegenomes.RAST.CDS.671 | -
O Phospho 4 hydroxy L threonine 2 oxoglutarate aminotransferase | 2-Oxoglutarate + O-Phospho-4-hydroxy-L-threonine <-> L-Glutamate + 2-Oxo-3-hydroxy-4-phosphobutanoate | cytosol | 2.6.1.52 | Carnobacterium_maltaromaticum_S41_bc36__testmultiplegenomes.RAST.CDS.1024 or Carnobacterium_maltaromaticum_S41_bc36__testmultiplegenomes.RAST.CDS.1023 | -
O Phospho 4 hydroxy L threonine phospho lyase adding water | H2O + O-Phospho-4-hydroxy-L-threonine -> Phosphate + 4-Hydroxy-L-threonine | cytosol | 4.2.3.1 | Carnobacterium_maltaromaticum_S41_bc36__testmultiplegenomes.RAST.CDS.329 or Carnobacterium_maltaromaticum_S41_bc36__testmultiplegenomes.RAST.CDS.328 | -
Pyridoxal 5 phosphate synthase | L-Glutamine + Glyceraldehyde 3-phosphate + D-Ribulose 5-phosphate -> 3 H2O + Phosphate + H+ + Pyridoxal 5'-phosphate + L-Glutamate | cytosol | - | Carnobacterium_maltaromaticum_S41_bc36__testmultiplegenomes.RAST.CDS.2552 or Carnobacterium_maltaromaticum_S41_bc36__testmultiplegenomes.RAST.CDS.2551 | -
pyridoxal 5 phosphate phosphohydrolase | H2O + Pyridoxal 5'-phosphate -> Phosphate + Pyridoxal | cytosol | 3.1.3.74 | Carnobacterium_maltaromaticum_S41_bc36__testmultiplegenomes.RAST.CDS.1512 | -
ATP pyridoxal 5 phosphotransferase | ATP + Pyridoxal -> ADP + H+ + Pyridoxal 5'-phosphate | cytosol | 2.7.1.35 | (Carnobacterium_maltaromaticum_S41_bc36__testmultiplegenomes.RAST.CDS.888 or Carnobacterium_maltaromaticum_S41_bc36__testmultiplegenomes.RAST.CDS.887) or Carnobacterium_maltaromaticum_S41_bc36__testmultiplegenomes.RAST.CDS.671 | -

Subsystem: Vitamin B6 metabolism